Cardiolipin Biosynthesis CL(18:0/20:4(5Z,8Z,11Z,14Z)/20:2(11Z,14Z)/20:5(5Z,8Z,11Z,14Z,17Z)) (SMP0335408)

Organism: Mus musculus
Category: Metabolite Pathway / Metabolic

Description:
Cardiolipin (CL) is an important component of the inner mitochondrial membrane where it constitutes about 20% of the total lipid composition. It is essential for the optimal function of numerous enzymes that are involved in mitochondrial energy metabolism (Wikipedia). Cardiolipin biosynthesis occurs mainly in the mitochondria, but there also exists an alternative synthesis route for CDP-diacylglycerol that takes place in the endoplasmic reticulum. This second route may supplement this pathway. All membrane-localized enzymes are coloured dark green in the image. First, dihydroxyacetone phosphate (or glycerone phosphate) from glycolysis is used by the cytosolic enzyme glycerol-3-phosphate dehydrogenase [NAD(+)] to synthesize sn-glycerol 3-phosphate. Second, the mitochondrial outer membrane enzyme glycerol-3-phosphate acyltransferase esterifies an acyl-group to the sn-1 position of sn-glycerol 3-phosphate to form 1-acyl-sn-glycerol 3-phosphate (lysophosphatidic acid or LPA). Third, the enzyme 1-acyl-sn-glycerol-3-phosphate acyltransferase converts LPA into phosphatidic acid (PA or 1,2-diacyl-sn-glycerol 3-phosphate) by esterifying an acyl-group to the sn-2 position of the glycerol backbone. PA is then transferred to the inner mitochondrial membrane to continue cardiolipin synthesis. Fourth, magnesium-dependent phosphatidate cytidylyltransferase catalyzes the conversion of PA into CDP-diacylglycerol. Fifth, CDP-diacylglycerol--glycerol-3-phosphate 3-phosphatidyltransferase synthesizes phosphatidylglycerophosphate (PGP). Sixth, phosphatidylglycerophosphatase and protein-tyrosine phosphatase dephosphorylates PGP to form phosphatidylglycerol (PG). Last, cardiolipin synthase catalyzes the synthesis of cardiolipin by transferring a phosphatidyl group from a second CDP-diacylglycerol to PG. It requires a divalent metal cation cofactor.

Proteins:
Glycerol-3-phosphate dehydrogenase [NAD(+)], cytoplasmic (Gpd1, P13707); Glycerol-3-phosphate dehydrogenase [NAD(+)], cytoplasmic (Gpd1, Q5DTS5); 1-Acyl-sn-glycerol-3-phosphate acyltransferase epsilon (Agpat5, Q9D1E8); 1-acyl-sn-glycerol-3-phosphate acyltransferase epsilon (Agpat5, Q8CGN6); Phosphatidate cytidylyltransferase 2 (Cds2, Q99L43); Phosphatidate cytidylyltransferase 2 (Cds2, Q6NSU1); CDP-diacylglycerol--glycerol-3-phosphate 3-phosphatidyltransferase, mitochondrial (Pgs1, Q8BHF7); CDP-diacylglycerol--glycerol-3-phosphate 3-phosphatidyltransferase, mitochondrial (Pgs1, Q8R4R7); Phosphatidylglycerophosphatase and protein-tyrosine phosphatase 1 (Ptpmt1, Q66GT5); Phosphatidylglycerophosphatase and protein-tyrosine phosphatase 1 (Ptpmt1, Q9D622); Glycerol-3-phosphate acyltransferase; Cardiolipin synthase

Genes in the diagram:
Gpam, Crls1

Metabolites:
Arachidonyl-CoA; CDP-DG(18:0/20:4(5Z,8Z,11Z,14Z)); Coenzyme A; Cytidine monophosphate; Cytidine triphosphate; Dihydroxyacetone phosphate; Glycerol 3-phosphate; Heptadecanoyl-CoA; Hydrogen Ion; LysoPA(18:0/0:0); NAD; NADH; PA(18:0/20:4(5Z,8Z,11Z,14Z)); PG(16:0/16:0); PGP(18:0/20:4(5Z,8Z,11Z,14Z)); Phosphate; Pyrophosphate; Water

Reactions among these elements:
1. Dihydroxyacetone phosphate + NADH => Glycerol 3-phosphate + NAD; catalyst: Glycerol-3-phosphate dehydrogenase [NAD(+)], cytoplasmic (Gpd1)
2. LysoPA(18:0/0:0) + Arachidonyl-CoA => PA(18:0/20:4(5Z,8Z,11Z,14Z)) + Coenzyme A; catalyst: 1-Acyl-sn-glycerol-3-phosphate acyltransferase epsilon (Agpat5)
3. Cytidine triphosphate + PA(18:0/20:4(5Z,8Z,11Z,14Z)) => Pyrophosphate + CDP-DG(18:0/20:4(5Z,8Z,11Z,14Z)); catalyst: Phosphatidate cytidylyltransferase 2 (Cds2)
4. CDP-DG(18:0/20:4(5Z,8Z,11Z,14Z)) + Glycerol 3-phosphate => PGP(18:0/20:4(5Z,8Z,11Z,14Z)) + Cytidine monophosphate; catalyst: CDP-diacylglycerol--glycerol-3-phosphate 3-phosphatidyltransferase, mitochondrial (Pgs1)

References:
PMID 3027100, PMID 3755721, PMID 3015943, PMID 1721057, PMID 16682971, PMID 16141072